AGORA2 Eubacterium limosum KIST612: Arginine and proline metabolism
Organism: Eubacterium limosum KIST612
19 reactions and 25 genes.

1. 1-Pyrroline-4-hydroxy-2-carboxylate aminohydrolase (decyclizing), EC 3.5.4.22
   1-Pyrroline-4-hydroxy-2-carboxylate + H2O + H+ <=> 2,5-Dioxopentanoate + Ammonium  (cytosol)
   Genes: g.3647.peg.1807
   MetaNetX MNXR93752

2. acetylornithine transaminase, EC 2.6.1.11
   N(2)-acetyl-L-ornithine + 2-Oxoglutarate <=> 2-acetamido-5-oxopentanoate + L-glutamate  (cytosol)
   Genes: 903814.3.2006_7.peg
   MetaNetX MNXR30610

3. glutamate 5-kinase, EC 2.7.2.11
   ATP + L-glutamate => ADP + L-Glutamate 5-phosphate  (cytosol)
   Genes: 903814.3.1892.peg
   MetaNetX MNXR32778

4. ornithine transacetylase, EC 2.3.1.35
   N(2)-acetyl-L-ornithine + L-glutamate <=> N-acetyl-L-glutamate(2-) + Ornithine  (cytosol)
   Genes: 903814.3.2255_17.peg or 903814.3.283.peg or 903814.3.3632.peg
   MetaNetX MNXR32051

5. acetylglutamate kinase, EC 2.7.2.8
   N-acetyl-L-glutamate(2-) + ATP => N-acetyl-L-gamma-glutamyl phosphate(3-) + ADP  (cytosol)
   Genes: 903814.3.1942.peg or 903814.3.2007_19_1.peg
   MetaNetX MNXR382

6. Arginine deiminase, EC 3.5.3.6
   L-arginine + H2O => L-citrulline + Ammonium  (cytosol)
   Genes: g.3647.peg.3710 or g.3647.peg.3710
   MetaNetX MNXR81722

7. arginine decarboxylase, EC 4.1.1.19
   L-arginine + H+ => agmatinium(2+) + CO2  (cytosol)
   Genes: g.3647.peg.3235
   MetaNetX MNXR778

8. Carbamate kinase
   ATP + CO2 + Ammonium => ADP + Carbamoyl phosphate + 2 H+  (cytosol)
   Genes: g.3647.peg.1068

9. N-acetylornithine carbamoyltransferase, EC 2.1.3.9
   N(2)-acetyl-L-ornithine + Carbamoyl phosphate => N-Acetyl-L-citrulline + phosphate  (cytosol)
   Genes: 903814.3.peg.2254 or 903814.3.peg.556
   MetaNetX MNXR8742

10. L-Erythro-4-Hydroxyglutamate:2-Oxoglutarate Aminotransferase, EC 2.6.1.1
   2-Oxoglutarate + erythro-4-hydroxy-L-glutamate(1-) => 4-hydroxy-2-oxoglutarate(2-) + L-glutamate  (cytosol)
   Genes: g.3647.peg.244 or g.3647.peg.457 or g.3647.peg.879 or g.3647.peg.127 or g.3647.peg.1235
   MetaNetX MNXR33771

11. gamma-glutamyl-gamma aminobutyric acid dehydrogenase, EC 1.2.1.-
   gamma-glutamyl-gamma-butyraldehyde + H2O + NADP+ <=> gamma-glutamyl-gamma aminobutyric acid + 2 H+ + NADPH  (cytosol)
   Genes: g.3647.peg.2587
   MetaNetX MNXR2598

12. Gamma-glutamyl-gamma aminobutyric acid dehydrogenase, NAD, EC 1.2.1.-
   gamma-glutamyl-gamma-butyraldehyde + H2O + NAD+ <=> gamma-glutamyl-gamma aminobutyric acid + 2 H+ + NADH  (cytosol)
   Genes: g.3647.peg.2587
   MetaNetX MNXR85589

13. methylthioadenosine nucleosidase, EC 3.2.2.16
   5-Methylthioadenosine + H2O => 5-Methylthio-D-ribose + Adenine  (cytosol)
   Genes: g.3647.peg.3348 and g.3647.peg.3348
   MetaNetX MNXR3638

14. 5-methylthioribose kinase, EC 2.7.1.100
   5-Methylthio-D-ribose + ATP => 5-Methylthio-5-deoxy-D-ribose 1-phosphate + ADP + H+  (cytosol)
   Genes: g.3647.peg.1394
   MetaNetX MNXR3651

15. 5-Methylthioribose-1-Phosphate Isomerase, EC 5.3.1.23
   5-Methylthio-5-deoxy-D-ribose 1-phosphate <=> 5-Methylthio-5-deoxy-D-ribulose 1-phosphate  (cytosol)
   Genes: g.3647.peg.3085
   Rhea 19992; KEGG R04420; MetaNetX MNXR101759

16. 5-Methylthioadenosine Phosphorylase, EC 2.4.2.28
   5-Methylthioadenosine + phosphate => 5-Methylthio-5-deoxy-D-ribose 1-phosphate + Adenine  (cytosol)
   Genes: g.3647.peg.3231
   Rhea 11855; KEGG R01402; MetaNetX MNXR101745

17. L-ProlineNADP+ 5-oxidoreductase, EC 1.5.1.2
   NADP+ + L-proline <=> 1-Pyrroline-5-carboxylate + 2 H+ + NADPH  (cytosol)
   Genes: 903814.3.peg.946
   MetaNetX MNXR7299

18. L-ProlineNAD+ 5-Oxidoreductase, EC 1.5.1.2, 1.5.99.8
   NAD+ + L-proline => 1-Pyrroline-5-carboxylate + 2 H+ + NADH  (cytosol)
   Genes: g.3647.peg.4155
   Rhea 14108; KEGG R01248; MetaNetX MNXR102303

19. Succinylarginine dihydrolase, EC 2.6.1.69
   2 H2O + 2 H+ + N2-Succinyl-L-arginine => CO2 + 2 Ammonium + N2-Succinyl-L-ornithine  (cytosol)
   Genes: g.3647.peg.3710
   MetaNetX MNXR84149

Genes: g.3647.peg.1807, 903814.3.1942.peg, 903814.3.2007_19_1.peg, 903814.3.peg.2254, 903814.3.peg.556, 903814.3.2006_7.peg, g.3647.peg.3710, g.3647.peg.3235, g.3647.peg.1068, g.3647.peg.244, g.3647.peg.457, g.3647.peg.879, g.3647.peg.127, g.3647.peg.1235, g.3647.peg.2587, 903814.3.1892.peg, g.3647.peg.3348, g.3647.peg.3231, g.3647.peg.3085, g.3647.peg.1394, 903814.3.2255_17.peg, 903814.3.283.peg, 903814.3.3632.peg, 903814.3.peg.946, g.3647.peg.4155